SR_LR (itsamit/BovineGut): Benzoate degradation
Organism: an organism or community that the file does not name
5 reactions and 4 genes.
The model file names no subsystems; reactions are grouped by the subsystem or pathway that their identifiers have in BiGG, VMH, KEGG or MetaCyc, so a group may be only a fragment of its pathway.

1. rxn11610, EC 3.7.1.-
   4-Carboxy-2-hydroxymuconate semialdehyde + H2O ⇌ 4-Methylene-2-oxoglutarate + Formate + H+  (c0sr)
   Genes: fig|6666666.1104745.peg.1707

2. 4-Carboxymuconolactone carboxy-lyase, EC 4.1.1.44
   4-Carboxymuconolactone + H+ → 3-oxoadipate-enol-lactone + CO2  (c0sr)
   Genes: fig|6666666.1104745.peg.1158 or fig|6666666.1104745.peg.433

3. rxn03873, EC 3.7.1.-, 3.7.1.21
   6-Ketoxycyclohex-1-ene-1-carboxyl-CoA + 2 H2O ⇌ 3-Hydroxypimelyl-CoA + H+  (c0sr)
   Genes: fig|6666666.1104745.peg.1707

4. 4-Carboxymuconolactone carboxy-lyase, EC 4.1.1.44
   4-Carboxymuconolactone + H+ → 3-oxoadipate-enol-lactone + CO2  (c0lr)
   Genes: fig|6666666.1104740.peg.606

5. 4 hydroxybenzoate NADPH oxygen oxidoreductase 1 hydroxylating decarboxylating, EC 1.14.13.64
   CO2 + Quinol + H2O + NADP → 4-Hydroxybenzoate + 2 H+ + NADPH + O2  (c0lr)
   Genes: unknown gene

Genes: fig|6666666.1104745.peg.1707, fig|6666666.1104745.peg.1158, fig|6666666.1104745.peg.433, fig|6666666.1104740.peg.606